Mergem of iBsu1103v2 translated to bigg (mergem v1.1.0) (felipeg210303/GEMcompare): Fatty Acid Degradation
Organism: an organism or community that the file does not name
7 reactions and 6 genes.
The model file names no subsystems; reactions are grouped by the subsystem or pathway that their identifiers have in BiGG, VMH, KEGG or MetaCyc, so a group may be only a fragment of its pathway.

1. (S)-3-Hydroxydodecanoyl-CoA hydro-lyase, EC 4.2.1.17
   (S)-3-Hydroxydodecanoyl-CoA_C33H55N7O18P3S ⇌ H2O_H2O + (2E)-Dodecenoyl-CoA_C33H53N7O17P3S  (cytosol)
   Genes: peg.1719 or peg.2857

2. acyl-CoA dehydrogenase (hexanoyl-CoA), EC 1.3.99.3
   NADH_C21H27N7O14P2 + H+_H + (2E)-Hexenoyl-CoA_C27H41N7O17P3S → NAD_C21H26N7O14P2 + Hexanoyl-CoA_C27H43N7O17P3S  (cytosol)
   Genes: peg.3724 or peg.3287 or peg.452

3. (S)-3-Hydroxytetradecanoyl-CoANAD+ oxidoreductase, EC 1.1.1.35
   NAD_C21H26N7O14P2 + (S)-3-Hydroxytetradecanoyl-CoA_C35H59N7O18P3S ⇌ NADH_C21H27N7O14P2 + H+_H + 3-Oxotetradecanoyl-CoA_C35H57N7O18P3S  (cytosol)
   Genes: peg.3289

4. acyl-CoA dehydrogenase (octanoyl-CoA), EC 1.3.99.3
   NADH_C21H27N7O14P2 + H+_H + (2E)-Octenoyl-CoA_C29H45N7O17P3S → NAD_C21H26N7O14P2 + Octanoyl-CoA_C29H47N7O17P3S  (cytosol)
   Genes: peg.3724 or peg.3287 or peg.452

5. (S)-Hydroxydecanoyl-CoANAD+ oxidoreductase, EC 1.1.1.35
   NAD_C21H26N7O14P2 + (S)-Hydroxydecanoyl-CoA_C31H51N7O18P3S ⇌ NADH_C21H27N7O14P2 + H+_H + 3-Oxodecanoyl-CoA_C31H49N7O18P3S  (cytosol)
   Genes: peg.3289

6. (S)-3-Hydroxyhexadecanoyl-CoANAD+ oxidoreductase, EC 1.1.1.35
   NAD_C21H26N7O14P2 + (S)-3-Hydroxyhexadecanoyl-CoA_C37H63N7O18P3S ⇌ NADH_C21H27N7O14P2 + H+_H + 3-Oxopalmitoyl-CoA_C37H61N7O18P3S  (cytosol)
   Genes: peg.3289

7. Butanoyl-CoA(acceptor) 2,3-oxidoreductase, EC 1.3.1.44
   NADH_C21H27N7O14P2 + H+_H + Crotonyl-CoA_C25H37N7O17P3S → NAD_C21H26N7O14P2 + Butyryl-CoA_C25H39N7O17P3S  (cytosol)
   Genes: peg.3724 or peg.3287 or peg.452